Lipopolysaccharide biosynthesis in Zobellia galactanivorans
Subsystem of KBase model GCF_000973105.1, a genome-scale metabolic model of Zobellia galactanivorans. It holds 18 reactions and 11 genes.
The model file names no subsystems; reactions are grouped by the subsystem or pathway that their identifiers have in BiGG, VMH, KEGG or MetaCyc, so a group may be only a fragment of its pathway.

reaction | equation | compartment | EC | gene rule | PMID
rxn02331_c0: phosphoenolpyruvate:D-arabinose-5-phosphate C-(1-carboxyvinyl)transferase (phosphate-hydrolysing, 2-carboxy-2-oxoethyl-forming) | H2O + Phosphoenolpyruvate + D-Arabinose5-phosphate => Phosphate + 3-Deoxy-D-manno-octulosonate8-phosphate | cytosol | 2.5.1.55, 4.1.2.16 | ZOBGAL_RS12895 | -
rxn02404_c0: 3-Deoxy-D-manno-octulosonate-8-phosphate 8-phosphohydrolase | H2O + 3-Deoxy-D-manno-octulosonate8-phosphate => Phosphate + KDO | cytosol | 3.1.3.45 | ZOBGAL_RS18740 | -
rxn02405_c0: CTP:3-deoxy-D-manno-octulosonate cytidylyltransferase | CTP + KDO => PPi + H+ + CMP-KDO | cytosol | 2.7.7.38 | ZOBGAL_RS02230 and ZOBGAL_RS02220 | -
rxn03439_c0: CMP-3-deoxy-D-manno-oct-2-ulosonate:(KDO)-lipid IVA 3-deoxy-D-manno-oct-2-ulosonate transferase | CMP-KDO + KDO-lipid IV(A) => CMP + H+ + kdo2-lipid iva | cytosol | 2.4.99.13 | - | -
rxn06865_c0: Endotoxin Synthesis (lauroyl transferase) | kdo2-lipid iva + Dodecanoyl-ACP => Lauroyl-KDO2-lipid IV(A) + ACP | cytosol | 2.3.1.-, 2.3.1.241 | ZOBGAL_RS20785 | -
rxn06848_c0: Endotoxin Synthesis (myristoyl transferase) | Lauroyl-KDO2-lipid IV(A) + Myristoyl-ACP => kdo2-lipid a + ACP | cytosol | 2.3.1.- | - | -
rxn03182_c0: CMP-3-deoxy-D-manno-oct-2-ulosonate:lipid IVA 3-deoxy-D-manno-oct-2-ulosonate transferase | CMP-KDO + Lipid IV(A) => CMP + H+ + KDO-lipid IV(A) | cytosol | 2.4.99.12 | - | -
rxn06729_c0: (R)-3-Hydroxytetradecanoly-[acyl-carrier-protein]:UDP-N-acetyl-glucosamine 3-O-(3-hydroxytetradecanoyl)transferase | UDP-N-acetylglucosamine + H+ + HMA => UDP-3-O-(beta-hydroxymyristoyl)-N-acetylglucosamine + ACP | cytosol | 2.3.1.129 | ZOBGAL_RS21295 | -
rxn03146_c0: UDP-3-O-[(3R)-3-hydroxymyristoyl]-N-acetylglucosamine amidohydrolase | H2O + UDP-3-O-(beta-hydroxymyristoyl)-N-acetylglucosamine => Acetate + UDP-3-O-(beta-hydroxymyristoyl)-D-glucosamine | cytosol | 3.5.1.108 | - | -
rxn06723_c0: (3R)-3-hydroxymyristoyl-[acyl-carrier protein]:UDP-3-O-[(3R)-3-hydroxymyristoyl]-alpha-D-glucosamine N-acetyltransferase | UDP-3-O-(beta-hydroxymyristoyl)-D-glucosamine + HMA => UDP-2,3-bis(3-hydroxytetradecanoyl)glucosamine + ACP | cytosol | 2.3.1.191 | ZOBGAL_RS21285 and ZOBGAL_RS21305 | -
rxn03159_c0: UDP-2,3-bis(3-hydroxytetradecanoyl)glucosamine:2,3-bis-(3-hydroxytetradecanoyl)-alpha-D-glucosaminyl-1-phosphate 2,3-bis(3-hydroxytetradecanoyl)-glucosaminyltransferase | UDP-2,3-bis(3-hydroxytetradecanoyl)glucosamine + Lipid X <=> UDP + Lipid A disaccharide | cytosol | 2.4.1.182 | ZOBGAL_RS05590 | -
rxn03181_c0: ATP:2,3,2',3'-tetrakis(3-hydroxytetradecanoyl)-D-glucosaminyl-beta-D-1,6-glucosaminyl-alpha-phosphate 4-O'-phosphotransferase | ATP + Lipid A disaccharide <=> ADP + H+ + Lipid IV(A) | cytosol | 2.7.1.130 | ZOBGAL_RS03345 | -
rxn03130_c0: UDP-2,3-bis[(3R)-3-hydroxymyristoyl]-alpha-D-glucosamine 2,3-bis[(3R)-3-hydroxymyristoyl]-beta-D-glucosaminyl 1-phosphate phosphohydrolase | H2O + UDP-2,3-bis(3-hydroxytetradecanoyl)glucosamine => 2 H+ + UMP + Lipid X | cytosol | 3.6.1.54 | ZOBGAL_RS07315 | -
rxn03917_c0: D-glycero-beta-D-manno-heptose-7-phosphate aldose-ketose-isomerase | Sedoheptulose7-phosphate => D-Glycero-D-manno-heptose7-phosphate | cytosol | 5.3.1.28 | - | -
rxn03918_c0: ATP:D-glycero-beta-D-manno-heptose 7-phosphate 1-phosphotransferase | ATP + D-Glycero-D-manno-heptose7-phosphate => ADP + H+ + D-Glycero-D-manno-heptose1-7-bisphosphate | cytosol | 2.7.1.167 | - | -
rxn03919_c0: D-glycero-beta-D-manno-heptose 1,7-bisphosphate 7-phosphohydrolase | H2O + D-Glycero-D-manno-heptose1-7-bisphosphate => Phosphate + D-Glycero-D-manno-heptose1-phosphate | cytosol | 3.1.3.82 | - | -
rxn03916_c0: ATP:D-glycero-beta-D-manno-heptose 1-phosphate adenylyltransferase | ATP + D-Glycero-D-manno-heptose1-phosphate => PPi + ADP-D-glycero-D-manno-heptose | cytosol | 2.7.7.70 | - | -
rxn03511_c0: ADP-D-glycero-D-manno-heptose 6-epimerase | ADP-D-glycero-D-manno-heptose => ADP-L-glycero-D-manno-heptose | cytosol | 5.1.3.20 | - | -